Metabolic pathways - Acinetobacter yuyunsongii (part 2 of 3)
KEGG pathway ayu01100
Organism: Acinetobacter yuyunsongii (Prokaryotes > Bacteria > other Gammaproteobacteria > Acinetobacter)
Projected from a reference pathway through KEGG orthologs, so not all of it need apply to this organism.
Only part of this genome's gene assignments is listed here.

## Pyridoxal phosphate biosynthesis, erythrose-4P => pyridoxal-P (module M00124, partly present)
Step 2: 4-Phospho-D-erythronate <=> 2-Oxo-3-hydroxy-4-phosphobutanoate. Reaction R04210.
Step 3: 2-Oxo-3-hydroxy-4-phosphobutanoate <=> O-Phospho-4-hydroxy-L-threonine. O-Phospho-4-hydroxy-L-threonine + 2-Oxoglutarate <=> 2-Oxo-3-hydroxy-4-phosphobutanoate + L-Glutamate (R05085, EC 2.6.1.52). Catalysed by phosphoserine aminotransferase: serC (ABLB98_09425).
Step 4: O-Phospho-4-hydroxy-L-threonine <=> 2-Amino-3-oxo-4-phosphonooxybutyrate. O-Phospho-4-hydroxy-L-threonine + NAD+ <=> 2-Amino-3-oxo-4-phosphonooxybutyrate + NADH + H+ (R05681, EC 1.1.1.262). Catalysed by 4-hydroxythreonine-4-phosphate dehydrogenase: pdxA (ABLB98_11250).
Step 5: 2-Amino-3-oxo-4-phosphonooxybutyrate <=> 3-Amino-2-oxopropyl phosphate. 2-Amino-3-oxo-4-phosphonooxybutyrate <=> 3-Amino-2-oxopropyl phosphate + CO2 (R07406, EC 1.1.1.262). Catalysed by 4-hydroxythreonine-4-phosphate dehydrogenase: pdxA.
Step 6: 3-Amino-2-oxopropyl phosphate <=> Pyridoxine phosphate. Reaction R05838.
Step 7: Pyridoxine phosphate <=> Pyridoxal phosphate. Pyridoxine phosphate + Oxygen <=> Hydrogen peroxide + Pyridoxal phosphate (R00278, EC 1.4.3.5). Catalysed by pyridoxamine 5'-phosphate oxidase: pdxH (ABLB98_13400).

## Leucine biosynthesis, 2-oxoisovalerate => 2-oxoisocaproate (module M00432, partly present)
Step 1: 3-Methyl-2-oxobutanoic acid + Acetyl-CoA <=> alpha-Isopropylmalate. alpha-Isopropylmalate + CoA <=> Acetyl-CoA + 3-Methyl-2-oxobutanoic acid + H2O (R01213, EC 2.3.3.13). Catalysed by 2-isopropylmalate synthase: leuA (ABLB98_12020).
Step 2: alpha-Isopropylmalate => (2R,3S)-3-Isopropylmalate. alpha-Isopropylmalate <=> 2-Isopropylmaleate + H2O (R03968, EC 4.2.1.33). Catalysed by 3-isopropylmalate/(R)-2-methylmalate dehydratase small subunit: leuD (ABLB98_02075). Then: (2R,3S)-3-Isopropylmalate <=> 2-Isopropylmaleate + H2O (R04001, EC 4.2.1.33). Catalysed by 3-isopropylmalate/(R)-2-methylmalate dehydratase small subunit: leuD.
Step 3: (2R,3S)-3-Isopropylmalate <=> 4-Methyl-2-oxopentanoate. (2R,3S)-3-Isopropylmalate + NAD+ <=> (2S)-2-Isopropyl-3-oxosuccinate + NADH + H+ (R04426, EC 1.1.1.85). Catalysed by 3-isopropylmalate dehydrogenase: leuB (ABLB98_02085). Then: 4-Methyl-2-oxopentanoate + CO2 <=> (2S)-2-Isopropyl-3-oxosuccinate (R01652). Non-enzymatic.

## Ornithine biosynthesis, glutamate => ornithine (module M00028, partly present)
Step 1: L-Glutamate <=> N-Acetyl-L-glutamate. Acetyl-CoA + L-Glutamate <=> CoA + N-Acetyl-L-glutamate (R00259, EC 2.3.1.1). Catalysed by amino-acid N-acetyltransferase: argA (ABLB98_00180).
Step 2: N-Acetyl-L-glutamate <=> N-Acetyl-L-glutamate 5-phosphate. ATP + N-Acetyl-L-glutamate <=> ADP + N-Acetyl-L-glutamate 5-phosphate (R02649, EC 2.7.2.8). Catalysed by acetylglutamate kinase: argB (ABLB98_03680).
Step 3: N-Acetyl-L-glutamate 5-phosphate <=> N-Acetyl-L-glutamate 5-semialdehyde. N-Acetyl-L-glutamate 5-semialdehyde + Orthophosphate + NADP+ <=> N-Acetyl-L-glutamate 5-phosphate + NADPH + H+ (R03443, EC 1.2.1.38). Catalysed by N-acetyl-gamma-glutamyl-phosphate reductase: argC (ABLB98_07400).
Step 4: N-Acetyl-L-glutamate 5-semialdehyde <=> N-Acetylornithine. Reaction R02283.
Step 5: N-Acetylornithine <=> L-Ornithine. Reaction R00669 or R02282.

## Guanine ribonucleotide biosynthesis, IMP => GDP,GTP (module M00050, partly present)
Step 1: IMP <=> Xanthosine 5'-phosphate. Reaction R01130.
Step 2: Xanthosine 5'-phosphate <=> GMP. ATP + Xanthosine 5'-phosphate + Ammonia <=> AMP + Diphosphate + GMP (R01230, EC 6.3.5.2). Catalysed by GMP synthase (glutamine-hydrolysing): guaA (ABLB98_00640). Alternatively: ATP + Xanthosine 5'-phosphate + L-Glutamine + H2O <=> AMP + Diphosphate + GMP + L-Glutamate (R01231, EC 6.3.5.2). Catalysed by GMP synthase (glutamine-hydrolysing): guaA.
Step 3: GMP <=> GDP. Reaction R00332.
Step 4: GDP <=> GTP. ATP + GDP <=> ADP + GTP (R00330, EC 2.7.4.6). Catalysed by nucleoside-diphosphate kinase: ndk.

## Pyrimidine ribonucleotide biosynthesis, UMP => UDP/UTP,CDP/CTP (module M00052, partly present)
Step 1: UMP <=> UDP. ATP + UMP <=> ADP + UDP (R00158, EC 2.7.4.22). Catalysed by uridylate kinase: pyrH (ABLB98_06870).
Step 2: UDP <=> UTP. ATP + UDP <=> ADP + UTP (R00156, EC 2.7.4.6). Catalysed by nucleoside-diphosphate kinase: ndk.
Step 3: UTP <=> CTP. Reaction R00571 or R00573.
Step 4: CTP <=> CDP. ATP + CDP <=> ADP + CTP (R00570, EC 2.7.4.6). Catalysed by nucleoside-diphosphate kinase: ndk.

## C1-unit interconversion, prokaryotes (module M00140, partly present)
Step 1: Tetrahydrofolate <=> 5,10-Methylenetetrahydrofolate. 5,10-Methylenetetrahydrofolate + Glycine + H2O <=> Tetrahydrofolate + L-Serine (R00945, EC 2.1.2.1). Catalysed by glycine hydroxymethyltransferase: glyA (ABLB98_06330).
Step 2: 5,10-Methylenetetrahydrofolate <=> 5,10-Methenyltetrahydrofolate. 5,10-Methylenetetrahydrofolate + NADP+ <=> 5,10-Methenyltetrahydrofolate + NADPH (R01220, EC 1.5.1.5). Catalysed by methylenetetrahydrofolate dehydrogenase (NADP+) / methenyltetrahydrofolate cyclohydrolase: folD (ABLB98_03880).
Step 3: 5,10-Methenyltetrahydrofolate <=> 10-Formyltetrahydrofolate. 5,10-Methenyltetrahydrofolate + H2O <=> 10-Formyltetrahydrofolate + H+ (R01655, EC 3.5.4.9). Catalysed by methylenetetrahydrofolate dehydrogenase (NADP+) / methenyltetrahydrofolate cyclohydrolase: folD.
Step 4: 10-Formyltetrahydrofolate <=> Tetrahydrofolate. Reaction R00943.

## Pantothenate biosynthesis, valine/L-aspartate => pantothenate (module M00119, partly present)
Step 1: L-Valine <=> 3-Methyl-2-oxobutanoic acid. Reaction R01214.
Step 2: 3-Methyl-2-oxobutanoic acid <=> 2-Dehydropantoate. 5,10-Methylenetetrahydrofolate + 3-Methyl-2-oxobutanoic acid + H2O <=> Tetrahydrofolate + 2-Dehydropantoate (R01226, EC 2.1.2.11). Catalysed by 3-methyl-2-oxobutanoate hydroxymethyltransferase: panB (ABLB98_11585).
Step 3: 2-Dehydropantoate <=> (R)-Pantoate. Reaction R02472.
Step 4: New starting compound: L-Aspartate <=> beta-Alanine. L-Aspartate <=> beta-Alanine + CO2 (R00489, EC 4.1.1.11). Catalysed by aspartate 1-decarboxylase: panD (ABLB98_03410).
Step 5: (R)-Pantoate + beta-Alanine <=> Pantothenate. ATP + (R)-Pantoate + beta-Alanine <=> AMP + Diphosphate + Pantothenate (R02473, EC 6.3.2.1). Catalysed by pantoate--beta-alanine ligase: panC (ABLB98_11580).

## Threonine biosynthesis, aspartate => homoserine => threonine (module M00018, partly present)
Step 1: L-Aspartate <=> 4-Phospho-L-aspartate. Reaction R00480.
Step 2: 4-Phospho-L-aspartate <=> L-Aspartate 4-semialdehyde. Reaction R02291 (asd), as in step 2 of module M00016.
Step 3: L-Aspartate 4-semialdehyde <=> L-Homoserine. Reaction R01773 or R01775.
Step 4: L-Homoserine <=> O-Phospho-L-homoserine. ATP + L-Homoserine <=> ADP + O-Phospho-L-homoserine (R01771, EC 2.7.1.39). Catalysed by phosphoserine / homoserine phosphotransferase: thrH (ABLB98_10400).
Step 5: O-Phospho-L-homoserine <=> L-Threonine. O-Phospho-L-homoserine + H2O <=> L-Threonine + Orthophosphate (R01466, EC 4.2.3.1). Catalysed by threonine synthase: thrC (ABLB98_01150).

## Biotin biosynthesis, pimeloyl-ACP/CoA => biotin (module M00123, partly present)
Step 1: Pimeloyl-[acyl-carrier protein] <=> 8-Amino-7-oxononanoate. Reaction R10124.
Step 2: New starting compound: Pimeloyl-CoA <=> 8-Amino-7-oxononanoate. Reaction R03210.
Step 3: 8-Amino-7-oxononanoate <=> 7,8-Diaminononanoate. S-Adenosyl-L-methionine + 8-Amino-7-oxononanoate <=> S-Adenosyl-4-methylthio-2-oxobutanoate + 7,8-Diaminononanoate (R03231, EC 2.6.1.62). Catalysed by adenosylmethionine---8-amino-7-oxononanoate aminotransferase: bioA (ABLB98_03275).
Step 4: 7,8-Diaminononanoate <=> Dethiobiotin. ATP + 7,8-Diaminononanoate + CO2 <=> ADP + Orthophosphate + Dethiobiotin (R03182, EC 6.3.3.3). Catalysed by dethiobiotin synthetase: bioD (ABLB98_03290).
Step 5: Dethiobiotin <=> Biotin. Dethiobiotin + Sulfur donor + 2 S-Adenosyl-L-methionine + 2 e- + 2 H+ <=> Biotin + 2 L-Methionine + 2 5'-Deoxyadenosine (R01078, EC 2.8.1.6). Catalysed by biotin synthase: bioB (ABLB98_06005).

## Serine biosynthesis, glycerate-3P => serine (module M00020, partly present)
Step 1: 3-Phospho-D-glycerate <=> 3-Phosphonooxypyruvate. Reaction R01513.
Step 2: 3-Phosphonooxypyruvate <=> O-Phospho-L-serine. O-Phospho-L-serine + 2-Oxoglutarate <=> 3-Phosphonooxypyruvate + L-Glutamate (R04173, EC 2.6.1.52). Catalysed by phosphoserine aminotransferase: serC.
Step 3: O-Phospho-L-serine <=> L-Serine. O-Phospho-L-serine + H2O <=> L-Serine + Orthophosphate (R00582, EC 3.1.3.3). Catalysed by phosphoserine phosphatase: serB (ABLB98_13715); phosphoserine / homoserine phosphotransferase: thrH.

## Methionine degradation (module M00035, partly present)
Step 1: L-Methionine <=> S-Adenosyl-L-methionine. Orthophosphate + Diphosphate + S-Adenosyl-L-methionine <=> ATP + L-Methionine + H2O (R00177, EC 2.5.1.6). Catalysed by S-adenosylmethionine synthetase: metK (ABLB98_06375).
Step 2: S-Adenosyl-L-methionine <=> S-Adenosyl-L-homocysteine. Reaction R04858.
Step 3: S-Adenosyl-L-homocysteine <=> L-Homocysteine. S-Adenosyl-L-homocysteine + H2O <=> Adenosine + L-Homocysteine (R00192, EC 3.13.2.1). Catalysed by adenosylhomocysteinase: ahcY (ABLB98_08980).
Step 4: L-Serine + L-Homocysteine <=> L-Cystathionine. Reaction R01290.

## Proline biosynthesis, glutamate => proline (module M00015, partly present)
Step 1: L-Glutamate <=> L-Glutamyl 5-phosphate. ATP + L-Glutamate <=> ADP + L-Glutamyl 5-phosphate (R00239, EC 2.7.2.11). Catalysed by glutamate 5-kinase: proB (ABLB98_04720).
Step 2: L-Glutamyl 5-phosphate <=> L-Glutamate 5-semialdehyde. Reaction R03313.
Step 3: L-Glutamate 5-semialdehyde <=> (S)-1-Pyrroline-5-carboxylate. L-Glutamate 5-semialdehyde <=> (S)-1-Pyrroline-5-carboxylate + H2O (R03314). Non-enzymatic.
Step 4: (S)-1-Pyrroline-5-carboxylate <=> L-Proline. L-Proline + NADP+ <=> (S)-1-Pyrroline-5-carboxylate + NADPH + H+ (R01251, EC 1.5.1.2). Catalysed by pyrroline-5-carboxylate reductase: proC (ABLB98_11465).

## Guanine ribonucleotide degradation, GMP => Urate (module M00959, partly present)
Step 1: GMP <=> Guanosine. GMP + H2O <=> Guanosine + Orthophosphate (R01227, EC 3.1.3.5). Catalysed by 5'/3'-nucleotidase: surE (ABLB98_05290).
Step 2: Guanosine <=> Guanine. Reaction R02147.
Step 3: Guanine <=> Xanthine. Guanine + H2O <=> Xanthine + Ammonia (R01676, EC 3.5.4.3). Catalysed by guanine deaminase: guaD (ABLB98_14115).
Step 4: Xanthine <=> Urate. Reaction R02103 or R02107.

## Further reactions
Acetyl-[acyl-carrier protein] + Malonyl-[acyl-carrier protein] <=> Acetoacetyl-[acp]. Acetyl-[acyl-carrier protein] + Malonyl-[acyl-carrier protein] <=> Acetoacetyl-[acp] + CO2 + Acyl-carrier protein (R04355, EC 2.3.1.41). Catalysed by 3-oxoacyl-[acyl-carrier-protein] synthase I: ABLB98_03560.
Butyryl-[acp] + Malonyl-[acyl-carrier protein] <=> 3-Oxohexanoyl-[acp]. Butyryl-[acp] + Malonyl-[acyl-carrier protein] <=> 3-Oxohexanoyl-[acp] + CO2 + Acyl-carrier protein (R04952, EC 2.3.1.41). Catalysed by 3-oxoacyl-[acyl-carrier-protein] synthase I: ABLB98_03560.
Hexanoyl-[acp] + Malonyl-[acyl-carrier protein] <=> 3-Oxooctanoyl-[acp]. Hexanoyl-[acp] + Malonyl-[acyl-carrier protein] <=> 3-Oxooctanoyl-[acp] + CO2 + Acyl-carrier protein (R04957, EC 2.3.1.41). Catalysed by 3-oxoacyl-[acyl-carrier-protein] synthase I: ABLB98_03560.
Octanoyl-[acp] + Malonyl-[acyl-carrier protein] <=> 3-Oxodecanoyl-[acp]. Octanoyl-[acp] + Malonyl-[acyl-carrier protein] <=> 3-Oxodecanoyl-[acp] + CO2 + Acyl-carrier protein (R04960, EC 2.3.1.41). Catalysed by 3-oxoacyl-[acyl-carrier-protein] synthase I: ABLB98_03560.
Decanoyl-[acp] + Malonyl-[acyl-carrier protein] <=> 3-Oxododecanoyl-[acp]. Decanoyl-[acp] + Malonyl-[acyl-carrier protein] <=> 3-Oxododecanoyl-[acp] + CO2 + Acyl-carrier protein (R04963, EC 2.3.1.41). Catalysed by 3-oxoacyl-[acyl-carrier-protein] synthase I: ABLB98_03560.
Dodecanoyl-[acyl-carrier protein] + Malonyl-[acyl-carrier protein] <=> 3-Oxotetradecanoyl-[acp]. Dodecanoyl-[acyl-carrier protein] + Malonyl-[acyl-carrier protein] <=> 3-Oxotetradecanoyl-[acp] + CO2 + Acyl-carrier protein (R04726, EC 2.3.1.41). Catalysed by 3-oxoacyl-[acyl-carrier-protein] synthase I: ABLB98_03560.
Tetradecanoyl-[acp] + Malonyl-[acyl-carrier protein] <=> 3-Oxohexadecanoyl-[acp]. Tetradecanoyl-[acp] + Malonyl-[acyl-carrier protein] <=> 3-Oxohexadecanoyl-[acp] + CO2 + Acyl-carrier protein (R04968, EC 2.3.1.41). Catalysed by 3-oxoacyl-[acyl-carrier-protein] synthase I: ABLB98_03560.
Acetyl-CoA <=> Malonyl-CoA. ATP + Acetyl-CoA + HCO3- <=> ADP + Orthophosphate + Malonyl-CoA (R00742, EC 6.4.1.2). Catalysed by acetyl-CoA carboxylase, biotin carboxylase subunit: accC (ABLB98_06710); acetyl-CoA carboxylase carboxyl transferase subunit beta: accD (ABLB98_10890); acetyl-CoA carboxylase biotin carboxyl carrier protein: accB (ABLB98_06715).
3-Hydroxypropionyl-CoA <=> Propenoyl-CoA. 3-Hydroxypropionyl-CoA <=> Propenoyl-CoA + H2O (R03045, EC 4.2.1.17). Catalysed by 3-hydroxyacyl-CoA dehydrogenase / enoyl-CoA hydratase / 3-hydroxybutyryl-CoA epimerase / enoyl-CoA isomerase: fadB.
3-Oxo-OPC8-CoA <=> OPC6-CoA. OPC6-CoA + Acetyl-CoA <=> CoA + 3-Oxo-OPC8-CoA (R07891, EC 2.3.1.16). Catalysed by acetyl-CoA acyltransferase: fadA.
3-Oxo-OPC6-CoA <=> OPC4-CoA. OPC4-CoA + Acetyl-CoA <=> CoA + 3-Oxo-OPC6-CoA (R07895, EC 2.3.1.16). Catalysed by acetyl-CoA acyltransferase: fadA.
3-Oxo-OPC4-CoA <=> (+)-7-Isojasmonic acid CoA. (+)-7-Isojasmonic acid CoA + Acetyl-CoA <=> CoA + 3-Oxo-OPC4-CoA (R07899, EC 2.3.1.16). Catalysed by acetyl-CoA acyltransferase: fadA.
Phosphoenolpyruvate <=> Oxaloacetate. Orthophosphate + Oxaloacetate <=> H2O + Phosphoenolpyruvate + CO2 (R00345, EC 4.1.1.31). Catalysed by phosphoenolpyruvate carboxylase: ppc (ABLB98_13910).
2-Oxoglutarate <=> L-Glutamate. L-Glutamate + NADP+ + H2O <=> 2-Oxoglutarate + Ammonia + NADPH + H+ (R00248, EC 1.4.1.13, 1.4.1.4). Catalysed by glutamate dehydrogenase (NADP+): gdhA (ABLB98_04350); glutamate synthase (NADPH) large chain: gltB (ABLB98_12820).
3-Phospho-D-glyceroyl phosphate <=> D-Glyceraldehyde 3-phosphate. D-Glyceraldehyde 3-phosphate + Orthophosphate + NAD+ <=> 3-Phospho-D-glyceroyl phosphate + NADH + H+ (R01061, EC 1.2.1.12). Catalysed by glyceraldehyde 3-phosphate dehydrogenase (phosphorylating): ABLB98_08810.
D-Glyceraldehyde 3-phosphate <=> Glycerone phosphate (R01015, EC 5.3.1.1). Catalysed by triosephosphate isomerase (TIM): tpiA (ABLB98_01565).
7,8-Dihydroneopterin <=> 6-(Hydroxymethyl)-7,8-dihydropterin. 7,8-Dihydroneopterin <=> Glycolaldehyde + 6-(Hydroxymethyl)-7,8-dihydropterin (R03504, EC 4.1.2.25). Catalysed by 7,8-dihydroneopterin aldolase/epimerase/oxygenase: folB (ABLB98_07950).
6-(Hydroxymethyl)-7,8-dihydropterin <=> 6-Hydroxymethyl-7,8-dihydropterin diphosphate. ATP + 6-(Hydroxymethyl)-7,8-dihydropterin <=> AMP + 6-Hydroxymethyl-7,8-dihydropterin diphosphate (R03503, EC 2.7.6.3). Catalysed by 2-amino-4-hydroxy-6-hydroxymethyldihydropteridine diphosphokinase: folK (ABLB98_11590).
Pyruvate <=> (S)-2-Acetolactate. (S)-2-Acetolactate + CO2 <=> 2 Pyruvate (R00226, EC 2.2.1.6). Catalysed by acetolactate synthase I/III small subunit: ilvN.
(S)-2-Acetolactate <=> 3-Hydroxy-3-methyl-2-oxobutanoic acid (R05071, EC 1.1.1.86). Catalysed by ketol-acid reductoisomerase: ilvC.
3-Hydroxy-3-methyl-2-oxobutanoic acid => (R)-2,3-Dihydroxy-3-methylbutanoate. (R)-2,3-Dihydroxy-3-methylbutanoate + NADP+ <=> 3-Hydroxy-3-methyl-2-oxobutanoic acid + NADPH + H+ (R04440, EC 1.1.1.86). Catalysed by ketol-acid reductoisomerase: ilvC.
(S)-2-Acetolactate => (R)-2,3-Dihydroxy-3-methylbutanoate. (R)-2,3-Dihydroxy-3-methylbutanoate + NADP+ <=> (S)-2-Acetolactate + NADPH + H+ (R04439, EC 1.1.1.86). Catalysed by ketol-acid reductoisomerase: ilvC.
3-Phospho-D-glycerate <=> 2-Phospho-D-glycerate. 2-Phospho-D-glycerate <=> 3-Phospho-D-glycerate (R01518, EC 5.4.2.12). Catalysed by 2,3-bisphosphoglycerate-independent phosphoglycerate mutase: gpmI (ABLB98_01110).
5-Phospho-alpha-D-ribose 1-diphosphate <=> 1-(5-Phospho-D-ribosyl)-ATP. 1-(5-Phospho-D-ribosyl)-ATP + Diphosphate <=> ATP + 5-Phospho-alpha-D-ribose 1-diphosphate (R01071, EC 2.4.2.17). Catalysed by ATP phosphoribosyltransferase: hisG (ABLB98_02745).
3-(Imidazol-4-yl)-2-oxopropyl phosphate <=> L-Histidinol phosphate. L-Histidinol phosphate + 2-Oxoglutarate <=> 3-(Imidazol-4-yl)-2-oxopropyl phosphate + L-Glutamate (R03243, EC 2.6.1.9). Catalysed by histidinol-phosphate aminotransferase: hisC (ABLB98_02760).
L-Histidinol <=> L-Histidinal. L-Histidinol + NAD+ <=> L-Histidinal + NADH + H+ (R03012, EC 1.1.1.23). Catalysed by histidinol dehydrogenase: hisD (ABLB98_02755).
L-Histidinal <=> L-Histidine. L-Histidinal + H2O + NAD+ <=> L-Histidine + NADH + H+ (R01163, EC 1.1.1.23). Catalysed by histidinol dehydrogenase: hisD.
UDP-N-acetyl-alpha-D-glucosamine <=> UDP-3-O-(3-hydroxytetradecanoyl)-N-acetylglucosamine. (3R)-3-Hydroxytetradecanoyl-[acyl-carrier protein] + UDP-N-acetyl-alpha-D-glucosamine <=> Acyl-carrier protein + UDP-3-O-(3-hydroxytetradecanoyl)-N-acetylglucosamine (R04567, EC 2.3.1.129). Catalysed by UDP-N-acetylglucosamine acyltransferase: lpxA (ABLB98_06920).
UDP-3-O-(3-hydroxytetradecanoyl)-N-acetylglucosamine <=> UDP-3-O-(3-hydroxytetradecanoyl)-D-glucosamine. UDP-3-O-(3-hydroxytetradecanoyl)-N-acetylglucosamine + H2O <=> UDP-3-O-(3-hydroxytetradecanoyl)-D-glucosamine + Acetate (R04587, EC 3.5.1.108). Catalysed by UDP-3-O-[3-hydroxymyristoyl] N-acetylglucosamine deacetylase: lpxC (ABLB98_13455).
UDP-2,3-bis(3-hydroxytetradecanoyl)glucosamine + Lipid X <=> Lipid A disaccharide. UDP-2,3-bis(3-hydroxytetradecanoyl)glucosamine + Lipid X <=> UDP + Lipid A disaccharide (R04606, EC 2.4.1.182). Catalysed by lipid-A-disaccharide synthase: lpxB (ABLB98_07080).
Glycine <=> Ammonia. Glycine + Tetrahydrofolate + NAD+ <=> 5,10-Methylenetetrahydrofolate + Ammonia + CO2 + NADH + H+ (R01221, EC 1.4.1.27). Catalysed by dihydrolipoyl dehydrogenase: lpdA; glycine cleavage system H protein: gcvH (ABLB98_06455).
Malonyl-[acp] methyl ester <=> 3-Ketoglutaryl-[acp] methyl ester. Malonyl-[acp] methyl ester + Malonyl-[acyl-carrier protein] <=> 3-Ketoglutaryl-[acp] methyl ester + CO2 + Acyl-carrier protein (R10115, EC 2.3.1.41). Catalysed by 3-oxoacyl-[acyl-carrier-protein] synthase I: ABLB98_03560.
Glutaryl-[acp] methyl ester <=> 3-Ketopimeloyl-[acp] methyl ester. Glutaryl-[acp] methyl ester + Malonyl-[acyl-carrier protein] <=> 3-Ketopimeloyl-[acp] methyl ester + CO2 + Acyl-carrier protein (R10119, EC 2.3.1.41). Catalysed by 3-oxoacyl-[acyl-carrier-protein] synthase I: ABLB98_03560.
GTP <=> 2,5-Diamino-6-(5-phospho-D-ribosylamino)pyrimidin-4(3H)-one. GTP + 4 H2O <=> Formate + 2,5-Diamino-6-(5-phospho-D-ribosylamino)pyrimidin-4(3H)-one + 2 Orthophosphate (R00425, EC 3.5.4.25). Catalysed by GTP cyclohydrolase II: ribA (ABLB98_12460); 3,4-dihydroxy 2-butanone 4-phosphate synthase / GTP cyclohydrolase II: ribBA (ABLB98_13725).
2,5-Diamino-6-(5-phospho-D-ribosylamino)pyrimidin-4(3H)-one <=> 5-Amino-6-(5'-phosphoribosylamino)uracil. 2,5-Diamino-6-(5-phospho-D-ribosylamino)pyrimidin-4(3H)-one + H2O <=> 5-Amino-6-(5'-phosphoribosylamino)uracil + Ammonia (R03459, EC 3.5.4.26). Catalysed by diaminohydroxyphosphoribosylaminopyrimidine deaminase / 5-amino-6-(5-phosphoribosylamino)uracil reductase: ribD (ABLB98_01065).
5-Amino-6-(5'-phosphoribosylamino)uracil <=> 5-Amino-6-(5'-phospho-D-ribitylamino)uracil. 5-Amino-6-(5'-phospho-D-ribitylamino)uracil + NADP+ <=> 5-Amino-6-(5'-phosphoribosylamino)uracil + NADPH + H+ (R03458, EC 1.1.1.193). Catalysed by diaminohydroxyphosphoribosylaminopyrimidine deaminase / 5-amino-6-(5-phosphoribosylamino)uracil reductase: ribD.
D-Ribulose 5-phosphate <=> L-3,4-Dihydroxybutan-2-one 4-phosphate. D-Ribulose 5-phosphate <=> L-3,4-Dihydroxybutan-2-one 4-phosphate + Formate (R07281, EC 4.1.99.12). Catalysed by 3,4-dihydroxy 2-butanone 4-phosphate synthase / GTP cyclohydrolase II: ribBA.
5-Amino-6-(1-D-ribitylamino)uracil + L-3,4-Dihydroxybutan-2-one 4-phosphate <=> 6,7-Dimethyl-8-(D-ribityl)lumazine. 5-Amino-6-(1-D-ribitylamino)uracil + L-3,4-Dihydroxybutan-2-one 4-phosphate <=> 6,7-Dimethyl-8-(D-ribityl)lumazine + 2 H2O + Orthophosphate (R04457, EC 2.5.1.78). Catalysed by 6,7-dimethyl-8-ribityllumazine synthase: ribE (ABLB98_13730).
Thiamin monophosphate <=> Thiamin diphosphate. ATP + Thiamin monophosphate <=> ADP + Thiamin diphosphate (R00617, EC 2.7.4.16). Catalysed by thiamine-monophosphate kinase: thiL (ABLB98_13740).
2-Polyprenyl-6-hydroxyphenol <=> 2-Polyprenyl-6-methoxyphenol. 2-Polyprenyl-6-hydroxyphenol + S-Adenosyl-L-methionine <=> 2-Polyprenyl-6-methoxyphenol + S-Adenosyl-L-homocysteine (R08769, EC 2.1.1.222). Catalysed by 2-polyprenyl-6-hydroxyphenyl methylase / 3-demethylubiquinone-9 3-methyltransferase: ubiG (ABLB98_00200).
2-Polyprenyl-6-methoxyphenol <=> 2-Methoxy-6-all-trans-polyprenyl-1,4-benzoquinol. 2-Polyprenyl-6-methoxyphenol + Oxygen <=> 2-Methoxy-6-all-trans-polyprenyl-1,4-benzoquinol + H2O (R12658, EC 1.14.13.-). Catalysed by 2-octaprenyl-6-methoxyphenol hydroxylase: ubiH (ABLB98_04425).
3-Demethylubiquinol <=> Ubiquinol. S-Adenosyl-L-methionine + 3-Demethylubiquinol <=> S-Adenosyl-L-homocysteine + Ubiquinol (R12657, EC 2.1.1.64). Catalysed by 2-polyprenyl-6-hydroxyphenyl methylase / 3-demethylubiquinone-9 3-methyltransferase: ubiG.
5-Carboxy-2-pentenoyl-CoA <=> (3S)-3-Hydroxyadipyl-CoA. 5-Carboxy-2-pentenoyl-CoA + H2O <=> (3S)-3-Hydroxyadipyl-CoA (R06942, EC 4.2.1.17). Catalysed by 3-hydroxyacyl-CoA dehydrogenase / enoyl-CoA hydratase / 3-hydroxybutyryl-CoA epimerase / enoyl-CoA isomerase: fadB.
(3S)-3-Hydroxyadipyl-CoA <=> 3-Oxoadipyl-CoA. (3S)-3-Hydroxyadipyl-CoA + NAD+ <=> 3-Oxoadipyl-CoA + NADH + H+ (R06941, EC 1.1.1.35). Catalysed by 3-hydroxyacyl-CoA dehydrogenase / enoyl-CoA hydratase / 3-hydroxybutyryl-CoA epimerase / enoyl-CoA isomerase: fadB.
3-Oxoadipyl-CoA <=> Succinyl-CoA. Succinyl-CoA + Acetyl-CoA <=> CoA + 3-Oxoadipyl-CoA (R00829, EC 2.3.1.16). Catalysed by acetyl-CoA acyltransferase: fadA.
D-Mannose 6-phosphate <=> D-Mannose 1-phosphate (R01818, EC 5.4.2.8). Catalysed by phosphomannomutase: ABLB98_00375.
2-C-Methyl-D-erythritol 2,4-cyclodiphosphate <=> 1-Hydroxy-2-methyl-2-butenyl 4-diphosphate. 2-C-Methyl-D-erythritol 2,4-cyclodiphosphate + 2 Reduced ferredoxin <=> 1-Hydroxy-2-methyl-2-butenyl 4-diphosphate + H2O + 2 Oxidized ferredoxin (R08689, EC 1.17.7.1). Catalysed by (E)-4-hydroxy-3-methylbut-2-enyl-diphosphate synthase: ispG (ABLB98_11200).
2-C-Methyl-D-erythritol 2,4-cyclodiphosphate <=> 1-Hydroxy-2-methyl-2-butenyl 4-diphosphate. 1-Hydroxy-2-methyl-2-butenyl 4-diphosphate + H2O + Oxidized flavodoxin <=> 2-C-Methyl-D-erythritol 2,4-cyclodiphosphate + Reduced flavodoxin (R10859, EC 1.17.7.3). Catalysed by (E)-4-hydroxy-3-methylbut-2-enyl-diphosphate synthase: ispG.
Pyruvate <=> L-Alanine. L-Alanine + 2-Oxoglutarate <=> Pyruvate + L-Glutamate (R00258, EC 2.6.1.2). Catalysed by alanine-synthesizing transaminase: ABLB98_08175.
Anthraniloyl-CoA <=> 2-Methylquinolin-4-ol. Anthraniloyl-CoA + 2 Malonyl-CoA <=> 2-Methylquinolin-4-ol + 3 CO2 + 3 CoA (R12049, EC 2.3.1.-). Catalysed by acyl carrier protein: acpP (ABLB98_03380).
Indoleglycerol phosphate <=> Indole. Indoleglycerol phosphate <=> Indole + D-Glyceraldehyde 3-phosphate (R02340, EC 4.2.1.20). Catalysed by tryptophan synthase alpha chain: trpA.
Pantetheine 4'-phosphate <=> Dephospho-CoA. ATP + Pantetheine 4'-phosphate <=> Diphosphate + Dephospho-CoA (R03035, EC 2.7.7.3). Catalysed by pantetheine-phosphate adenylyltransferase: coaD (ABLB98_03510).
6-Carboxy-5,6,7,8-tetrahydropterin <=> 7-Carboxy-7-carbaguanine. 6-Carboxy-5,6,7,8-tetrahydropterin <=> 7-Carboxy-7-carbaguanine + Ammonia (R10002, EC 4.3.99.3). Catalysed by 7-carboxy-7-deazaguanine synthase: queE (ABLB98_09200).
7-Carboxy-7-carbaguanine <=> 7-Cyano-7-carbaguanine. 2 ATP + Ammonia + 7-Carboxy-7-carbaguanine <=> 2 AMP + 2 Diphosphate + 7-Cyano-7-carbaguanine (R09978, EC 6.3.4.20). Catalysed by 7-cyano-7-deazaguanine synthase: queC (ABLB98_09205).
7-Cyano-7-carbaguanine <=> 7-Aminomethyl-7-carbaguanine. 7-Aminomethyl-7-carbaguanine + 2 NADP+ <=> 7-Cyano-7-carbaguanine + 2 NADPH + 2 H+ (R07605, EC 1.7.1.13). Catalysed by 7-cyano-7-deazaguanine reductase: queF (ABLB98_06290).
Phosphoenolpyruvate + D-Erythrose 4-phosphate <=> 2-Dehydro-3-deoxy-D-arabino-heptonate 7-phosphate. Phosphoenolpyruvate + D-Erythrose 4-phosphate + H2O <=> 2-Dehydro-3-deoxy-D-arabino-heptonate 7-phosphate + Orthophosphate (R01826, EC 2.5.1.54). Catalysed by 3-deoxy-7-phosphoheptulonate synthase: ABLB98_07055.
2-Dehydro-3-deoxy-D-arabino-heptonate 7-phosphate <=> 3-Dehydroquinate. 2-Dehydro-3-deoxy-D-arabino-heptonate 7-phosphate <=> 3-Dehydroquinate + Orthophosphate (R03083, EC 4.2.3.4). Catalysed by 3-dehydroquinate synthase: aroB (ABLB98_12830).
3-Dehydroquinate <=> 3-Dehydroshikimate. 3-Dehydroquinate <=> 3-Dehydroshikimate + H2O (R03084, EC 4.2.1.10). Catalysed by 3-dehydroquinate dehydratase II: aroQ (ABLB98_06720).
Shikimate <=> Shikimate 3-phosphate. ATP + Shikimate <=> ADP + Shikimate 3-phosphate (R02412, EC 2.7.1.71). Catalysed by shikimate kinase: aroK (ABLB98_12835).
Acetyl phosphate <=> Acetyl-CoA. Acetyl-CoA + Orthophosphate <=> CoA + Acetyl phosphate (R00230, EC 2.3.1.8). Catalysed by phosphate acetyltransferase: pta (ABLB98_11965).
Acetate <=> Acetyl-CoA. ATP + Acetate + CoA <=> AMP + Diphosphate + Acetyl-CoA (R00235, EC 6.2.1.1). Catalysed by acetyl-CoA synthetase: acs (ABLB98_13345).
D-Glucose 1-phosphate <=> UDP-glucose. UTP + D-Glucose 1-phosphate <=> Diphosphate + UDP-glucose (R00289, EC 2.7.7.9). Catalysed by UTP--glucose-1-phosphate uridylyltransferase: galU (ABLB98_00355).
5,10-Methylenetetrahydrofolate <=> 5-Methyltetrahydrofolate. 5-Methyltetrahydrofolate + NAD+ <=> 5,10-Methylenetetrahydrofolate + NADH + H+ (R07168, EC 1.5.1.54). Catalysed by methylenetetrahydrofolate reductase (NADH): metF (ABLB98_08985).
IMP <=> Inosine. IMP + H2O <=> Inosine + Orthophosphate (R01126, EC 3.1.3.5). Catalysed by 5'/3'-nucleotidase: surE.
AMP <=> Adenosine. AMP + H2O <=> Adenosine + Orthophosphate (R00183, EC 3.1.3.5). Catalysed by 5'/3'-nucleotidase: surE.
